AGORA 1.03 Lactobacillus fermentum IFO 3956: Fatty acid oxidation
Organism: Lactobacillus fermentum IFO 3956
8 reactions and 4 genes.

1. acetyl-CoA C-acyltransferase (butanoyl-CoA) (r), EC 2.3.1.16, 2.3.1.9
   Acetyl-CoA + Butanoyl-CoA ⇌ 3-Oxohexanoyl-CoA + CoA  (cytosol)
   Genes: 334390.12.peg.1150 or 334390.12.peg.1150

2. acetyl-CoA C-acyltransferase (hexanoyl-CoA) (r), EC 2.3.1.9
   Acetyl-CoA + Hexanoyl-CoA (n-C6:0CoA) ⇌ 3-Oxooctanoyl-CoA + CoA  (cytosol)
   Genes: 334390.12.peg.1150

3. acetyl-CoA C-acyltransferase (octanoyl-CoA) (r), EC 2.3.1.16, 2.3.1.9
   Acetyl-CoA + Octanoyl-CoA (n-C8:0CoA) ⇌ 3-Oxodecanoyl-CoA + CoA  (cytosol)
   Genes: 334390.12.peg.1150

4. acetyl-CoA C-acyltransferase (decanoyl-CoA) (r), EC 2.3.1.9
   Acetyl-CoA + Decanoyl-CoA (n-C10:0CoA) ⇌ 3-Oxododecanoyl-CoA + CoA  (cytosol)
   Genes: 334390.12.peg.1150

5. acetyl-CoA C-acyltransferase (dodecanoyl-CoA) (r), EC 2.3.1.16, 2.3.1.9
   Acetyl-CoA + Dodecanoyl-CoA (n-C12:0CoA) ⇌ 3-Oxotetradecanoyl-CoA + CoA  (cytosol)
   Genes: 334390.12.peg.1150

6. acetyl-CoA C-acyltransferase (tetradecanoyl-CoA) (r), EC 2.3.1.155, 2.3.1.16, 2.3.1.9
   Acetyl-CoA + Tetradecanoyl-CoA (n-C14:0CoA) ⇌ 3-oxopalmitoyl-CoA(4-) + CoA  (cytosol)
   Genes: 334390.12.peg.1150

7. Acetyl Coenzyme A Acp Transacylase, EC 2.3.1.-, 2.3.1.179, 2.3.1.180
   acyl carrier protein + Acetyl-CoA ⇌ Acetyl-ACP + CoA  (cytosol)
   Genes: 334390.12.peg.358 and 334390.12.peg.362

8. Malonyl Coenzyme A-Acp Transacylase, EC 2.3.1.-, 2.3.1.0, 2.3.1.39
   acyl carrier protein + Malonyl-CoA ⇌ CoA + Malonyl-[acyl-carrier protein]  (cytosol)
   Genes: 334390.12.peg.360